AGORA2 Staphylococcus aureus M0494: Glycolysis/gluconeogenesis
Organism: Staphylococcus aureus M0494
33 reactions and 32 genes.

- Water + Salicin 6-phosphate -> 2-(Hydroxymethyl)phenol + D-Glucose 6-phosphate in the cytosol. 6-phospho-beta-glucosidase (EC 3.2.1.86), encoded by U1C_RS15745.
- D-Glucose 6-phosphate <-> beta-D-glucose 6-phosphate in the cytosol. alpha-D-Glucose 6-phosphate ketol-isomerase (EC 5.3.1.9), encoded by U1C_RS05705.
- beta-D-glucose 6-phosphate <-> D-Fructose 6-phosphate in the cytosol. beta-D-Glucose 6-phosphate ketol-isomerase (EC 5.3.1.9), encoded by U1C_RS05705.
- ATP + D-Fructose 6-phosphate -> ADP + D-Fructose 1,6-bisphosphate + proton in the cytosol. Phosphofructokinase (EC 2.7.1.11), encoded by 1157035.3.1143_22.peg.
- D-Fructose 1,6-bisphosphate <-> Dihydroxyacetone phosphate + Glyceraldehyde 3-phosphate in the cytosol. Fructose-Bisphosphate Aldolase (EC 4.1.2.13), encoded by 1157035.3.1551_5.peg or 1157035.3.2035_4.peg.
- Dihydroxyacetone phosphate <-> Glyceraldehyde 3-phosphate in the cytosol. Triose-Phosphate Isomerase (EC 5.3.1.1), encoded by 1157035.3.258_45.peg.
- Glyceraldehyde 3-phosphate + Nicotinamide adenine dinucleotide + hydrogenphosphate <-> 3-Phospho-D-glyceroyl phosphate + proton + Nicotinamide adenine dinucleotide - reduced in the cytosol. Glyceraldehyde-3-Phosphate Dehydrogenase (EC 1.2.1.12, 1.2.1.59), no gene assigned.
- 3-Phospho-D-glyceroyl phosphate + Water -> 3-Phospho-D-glycerate + proton + hydrogenphosphate in the cytosol. Acylphosphatase (EC 3.6.1.7), encoded by U1C_RS07895.
- 3-Phospho-D-glycerate + ATP <-> 3-Phospho-D-glyceroyl phosphate + ADP in the cytosol. Phosphoglycerate Kinase (EC 2.7.2.3), encoded by 1157035.3.257_30.peg.
- Glyceraldehyde 3-phosphate + Nicotinamide adenine dinucleotide phosphate + hydrogenphosphate <-> 3-Phospho-D-glyceroyl phosphate + proton + Nicotinamide adenine dinucleotide phosphate - reduced in the cytosol. D-Glyceraldehyde-3-phosphate:NADP+ oxidoreductase(phosphorylating) (EC 1.2.1.13, 1.2.1.59), encoded by U1C_RS09555.
- D-Glycerate 2-phosphate <-> 3-Phospho-D-glycerate in the cytosol. Phosphoglycerate Mutase (EC 5.4.2.1, 5.4.2.11, 5.4.2.12), encoded by 1157035.3.1837_33.peg or 1157035.3.259_34.peg.
- D-Fructose 1,6-bisphosphate + Water -> D-Fructose 6-phosphate + hydrogenphosphate in the cytosol. Fructose-Bisphosphatase (EC 3.1.3.11), encoded by 1157035.3.1945_9.peg.
- D-Glucose 6-phosphate <-> D-Fructose 6-phosphate in the cytosol. Glucose-6-Phosphate Isomerase (EC 5.3.1.9), encoded by 1157035.3.351_27.peg.
- D-Glucose 1-phosphate <-> D-Glucose 6-phosphate in the cytosol. Phosphoglucomutase (EC 5.4.2.2, 5.4.2.5, 5.4.2.8), no gene assigned.
- Water + Salicin 6-phosphate -> 2-(Hydroxymethyl)phenol + beta-D-glucose 6-phosphate in the cytosol. Salicin 6 phosphate glucohydrolase (EC 3.2.1.86), encoded by U1C_RS15745.
- Arbutin 6-phosphate + Water -> D-Glucose 6-phosphate + Hydroquinone in the cytosol. Arbutin 6-phosphate glucohydrolase (EC 3.2.1.86), encoded by U1C_RS15745.
- Arbutin 6-phosphate + Water -> beta-D-glucose 6-phosphate + Hydroquinone in the cytosol. Arbutin 6-phosphate glucohydrolase (EC 3.2.1.86), encoded by U1C_RS15745.
- Ethanol + Nicotinamide adenine dinucleotide <-> Acetaldehyde + proton + Nicotinamide adenine dinucleotide - reduced in the cytosol. alcohol dehydrogenase (ethanol) (EC 1.1.1.1, 1.1.1.71), encoded by U1C_RS04405 or U1C_RS15165.
- Acetaldehyde + Water + Nicotinamide adenine dinucleotide -> Acetate + 2 proton + Nicotinamide adenine dinucleotide - reduced in the cytosol. Aldehyde Dehydrogenase (Acetaldehyde, NAD) (EC 1.2.1.3, 1.2.1.5), encoded by U1C_RS11785 or U1C_RS10895.
- Acetate + ATP + Coenzyme A -> Acetyl-CoA + AMP + Diphosphate in the cytosol. Acetyl Coenzyme A Synthetase (EC 6.2.1.1), encoded by U1C_RS09780.
- S-Acetyldihydrolipoamide + Coenzyme A <-> Acetyl-CoA + dihydrolipoamide in the cytosol. pyruvate dehydrogenase (dihydrolipoamide) reversible (EC 2.3.1.12), encoded by U1C_RS06355.
- dihydrolipoamide + Nicotinamide adenine dinucleotide -> proton + lipoamide + Nicotinamide adenine dinucleotide - reduced in the cytosol. pyruvate dehydrogenase (dihydrolipoamide dehydrogenase) (EC 1.8.1.4), encoded by U1C_RS08780 or U1C_RS06360 or U1C_RS04350.
- Acetaldehyde + Thiamine diphosphate <-> Hydroxy ethyl Thiamin diphosphate in the cytosol. Thiamin diphosphate carboxylase, encoded by U1C_RS15360.
- D-Glyceraldehyde + Water + Nicotinamide adenine dinucleotide -> D-glycerate + 2 proton + Nicotinamide adenine dinucleotide - reduced in the cytosol. aldehyde dehydrogenase D glyceraldehyde NAD, encoded by U1C_RS11785 or U1C_RS10895.
- 6-Phospho-beta-D-glucosyl-(1,4)-D-glucose + Water -> D-Glucose 6-phosphate + D-glucose in the cytosol. 6-phospho-beta-glucosidase (EC 3.2.1.86), encoded by U1C_RS15745.
- beta D-glucose <-> D-glucose in the cytosol. aldose 1-epimerase (glucose), reversible (EC 5.1.3.3), encoded by U1C_RS12810.
- ATP + D-glucose -> ADP + D-Glucose 6-phosphate + proton in the cytosol. Hexokinase (D-Glucose:ATP) (EC 2.7.1.1, 2.7.1.2), encoded by U1C_RS08920.
- D-Glycerate 2-phosphate <-> Water + Phosphoenolpyruvate in the cytosol. Enolase (EC 4.2.1.11), encoded by 1157035.3.260_3.peg.
- ADP + proton + Phosphoenolpyruvate -> ATP + Pyruvate in the cytosol. Pyruvate Kinase (EC 2.7.1.40), encoded by 1157035.3.1142_36.peg.
- L-lactate + Nicotinamide adenine dinucleotide <-> proton + Nicotinamide adenine dinucleotide - reduced + Pyruvate in the cytosol. L-Lactate Dehydrogenase (EC 1.1.1.27), encoded by U1C_RS15620 or U1C_RS14170.
- ATP + D-Fructose 1-phosphate -> ADP + D-Fructose 1,6-bisphosphate + proton in the cytosol. fructose-1-phosphate kinase (EC 2.7.1.56), encoded by U1C_RS04865 and U1C_RS12135.
- ATP + beta D-glucose -> ADP + beta-D-glucose 6-phosphate + proton in the cytosol. ATPD-glucose 6-phosphotransferase (EC 2.7.1.1), encoded by U1C_RS08920.
- ATP + D-Tagatose 6-phosphate -> ADP + proton + D-Tagatose 1,6-biphosphate in the cytosol. Phosphofructokinase (EC 2.7.1.11), encoded by (U1C_RS04865 and U1C_RS12135) or U1C_RS09610.